One subsystem of Ustilago Maydis Genome-Scale Metabolic Model (iAMB-RWTH-Aachen/Ustilago_maydis-GEM), a genome-scale metabolic model of Mycosarcoma maydis: 3 reactions and 1 gene.

reaction | equation | compartment | EC | gene rule | PMID
2-Amino-4-hydroxy-6-(D-erythro-1,2,3-trihydroxypropyl)-7,8- | 7,8-dihydroneopterin -> 6-hydroxymethyl-7,8-dihydropterin + glycolaldehyde | cytoplasm | 4.1.2.25 | um05171 | -
ATP:2-amino-4-hydroxy-6-hydroxymethyl-7,8-dihydropteridine | ATP + 6-hydroxymethyl-7,8-dihydropterin -> (2-amino-4-hydroxy-7,8-dihydropteridin-6-yl)methyl diphosphate + AMP + H+ | cytoplasm | 2.7.6.3 | um05171 | -
2-Amino-4-hydroxy-6-hydroxymethyl-7,8-dihydropteridine- | 4-aminobenzoate + (2-amino-4-hydroxy-7,8-dihydropteridin-6-yl)methyl diphosphate -> 7,8-dihydropteroate + diphosphate | cytoplasm | 2.5.1.15 | um05171 | -

Subsystem: tetrahydrofolate biosynthesis